Brucella melitensis 16M SEED model (ModelSEED/ProjectNotebooks): Histidine Degradation
Organism: Brucella melitensis
5 reactions and 5 genes.

- H2O + 4-Imidazolone-5-propanoate -> N-Formimino-L-glutamate in the cytosol. 4-imidazolone-5-propanoate amidohydrolase (EC 3.5.2.7), encoded by peg.2428.
- H2O + N-Formimino-L-glutamate <-> NH3 + N-Formyl-L-glutamate in the cytosol. N-Formimino-L-glutamate iminohydrolase (EC 3.5.3.13), encoded by peg.2429.
- H2O + N-Formyl-L-glutamate <-> L-Glutamate + Formate in the cytosol. N-Formyl-L-glutamate amidohydrolase (EC 3.5.1.68), encoded by peg.2426.
- 4-Imidazolone-5-propanoate <-> H2O + Urocanate in the cytosol. 4,5-Dihydro-4-oxo-5-imidazolepropanoate hydro-lyase (EC 4.2.1.49), encoded by peg.2425.
- L-Histidine -> NH3 + Urocanate in the cytosol. L-Histidine ammonia-lyase (EC 4.3.1.3), encoded by peg.2427 and peg.2428.

Genes: peg.2426, peg.2429, peg.2428, peg.2425, peg.2427